Transport, extracellular in an organism or community that the file does not name
Subsystem of bin37.fa_assembly.RAST.mdl (vicru93/Community-scale-metabolic-modelling-in-AD), a genome-scale metabolic model of an organism or community that the file does not name. It holds 9 reactions and 4 genes.
The model file names no subsystems; reactions are grouped by the subsystem or pathway that their identifiers have in BiGG, VMH, KEGG or MetaCyc, so a group may be only a fragment of its pathway.

- H+ [extracellular space] + Deoxyadenosine [extracellular space] ⇌ H+ [cytosol] + Deoxyadenosine [cytosol]. Transport of deoxyadenosine, extracellular, encoded by bin37.fa_assembly.RAST.CDS.1846 and bin37.fa_assembly.RAST.CDS.1846_mRNA.
- H+ [extracellular space] + Deoxycytidine [extracellular space] ⇌ H+ [cytosol] + Deoxycytidine [cytosol]. Transport of deoxycytidine, extracellular, encoded by bin37.fa_assembly.RAST.CDS.1846 and bin37.fa_assembly.RAST.CDS.1846_mRNA.
- H+ [extracellular space] + Butyrate [extracellular space] ⇌ H+ [cytosol] + Butyrate [cytosol]. Butyrate transport via proton symport, reversible, encoded by bin37.fa_assembly.RAST.CDS.747_mRNA and bin37.fa_assembly.RAST.CDS.747.
- H+ [extracellular space] + Deoxyuridine [extracellular space] ⇌ H+ [cytosol] + Deoxyuridine [cytosol]. deoxyuridine transport in via proton symport (periplasm), encoded by bin37.fa_assembly.RAST.CDS.1846 and bin37.fa_assembly.RAST.CDS.1846_mRNA.
- H+ [extracellular space] + Deoxyinosine [extracellular space] ⇌ H+ [cytosol] + Deoxyinosine [cytosol]. deoxyinosine transport in via proton symport (periplasm), encoded by bin37.fa_assembly.RAST.CDS.1846 and bin37.fa_assembly.RAST.CDS.1846_mRNA.
- H2O [extracellular space] ⇌ H2O [cytosol]. H2Ot5, no gene assigned.
- Methanol [extracellular space] ⇌ Methanol [cytosol]. Methanol diffusion, no gene assigned.
- Sulfite [cytosol] ⇌ Sulfite [extracellular space]. sulfite transport via diffusion (extracellular to periplasm), no gene assigned.
- H+ [extracellular space] + Thiamin [extracellular space] → H+ [cytosol] + Thiamin [cytosol]. Thiamine transporter, no gene assigned.

Genes: bin37.fa_assembly.RAST.CDS.1846, bin37.fa_assembly.RAST.CDS.1846_mRNA, bin37.fa_assembly.RAST.CDS.747_mRNA, bin37.fa_assembly.RAST.CDS.747